One subsystem of Lactobacillus sp. HMSC25A02 (Tjmoutinho/Lactobacillus), a genome-scale metabolic model of Lactobacillus sp. HMSC25A02: 7 reactions and 8 genes.
The model file names no subsystems; reactions are grouped by the subsystem or pathway that their identifiers have in BiGG, VMH, KEGG or MetaCyc, so a group may be only a fragment of its pathway.

1. ATP:thiamine diphosphotransferase, EC 2.7.6.2
   ATP + Thiamin ⇌ AMP + TPP + H+  (cytosol)
   Genes: 1581063_._3_._peg_._1384

2. ATP:thiamin-phosphate phosphotransferase, EC 2.7.4.16
   ATP + H+ + Thiamine phosphate ⇌ ADP + TPP  (cytosol)
   Genes: 1581063_._3_._peg_._1638

3. Thiamin hydrolase, EC 3.5.99.2
   H2O + Thiamin → H+ + Toxopyrimidine + 4-Methyl-5--2-hydroxyethyl-thiazole  (cytosol)
   Genes: 1581063_._3_._peg_._399 or 1581063_._3_._peg_._1649

4. ATP:4-amino-5-hydroxymethyl-2-methylpyrimidine 5-phosphotransferase, EC 2.7.1.49
   ATP + Toxopyrimidine ⇌ ADP + H+ + 4-Amino-5-phosphomethyl-2-methylpyrimidine  (cytosol)
   Genes: 1581063_._3_._peg_._403 or 1581063_._3_._peg_._58

5. ATP:4-amino-2-methyl-5-phosphomethylpyrimidine phosphotransferase, EC 2.7.4.7
   ATP + H+ + 4-Amino-5-phosphomethyl-2-methylpyrimidine ⇌ ADP + 4-Amino-2-methyl-5-diphosphomethylpyrimidine  (cytosol)
   Genes: 1581063_._3_._peg_._403 or 1581063_._3_._peg_._58

6. 2-methyl-4-amino-5-hydroxymethylpyrimidine-diphosphate:4-methyl-5-(2-phosphoethyl)-thiazole 2-methyl-4-aminopyridine-5-methenyltransferase, EC 2.5.1.3
   4-Methyl-5--2-phosphoethyl-thiazole + 4-Amino-2-methyl-5-diphosphomethylpyrimidine ⇌ PPi + Thiamine phosphate  (cytosol)
   Genes: 1581063_._3_._peg_._402

7. ATP:4-methyl-5-(2-hydroxyethyl)-thiazole 2-phosphotransferase, EC 2.7.1.50
   ATP + 4-Methyl-5--2-hydroxyethyl-thiazole ⇌ ADP + H+ + 4-Methyl-5--2-phosphoethyl-thiazole  (cytosol)
   Genes: 1581063_._3_._peg_._401

Subsystem: Thiamine metabolism